2702.97 (emmamglass/bacterialvaginosis_interactions): Metabolism of xenobiotics by cytochrome P450
Organism: Gardnerella vaginalis
20 reactions and 2 genes.
The model file names no subsystems; reactions are grouped by the subsystem or pathway that their identifiers have in BiGG, VMH, KEGG or MetaCyc, so a group may be only a fragment of its pathway.
Gene identifiers with a prefix, such as abs:AZOBR_p1130155, appear to be sequence matches in KEGG and can belong to other species.

- 2,3-Epoxyaflatoxin B1 + GSH <-> Aflatoxin B1exo-8,9-epoxide-GSH in the cytosol. glutathione-S-transferase (EC 2.5.1.18), encoded by abs:AZOBR_p1130155.
- 2,2-Dichlorooxirane + GSH <-> 2-(S-Glutathionyl)acetyl chloride + H+ + Cl- in the cytosol. 1,1-Dichloroethylene-Epoxide:Glutathione S-(Chloroepoxyethyl)Transferase [2-(S-Glutathionyl)Acetyl-Chloride-Forming] (EC 2.5.1.18), encoded by abs:AZOBR_p1130155.
- TCE + GSH <-> DCVG + H+ + Cl- in the cytosol. Trichloroethene:Glutathione S-(1,2-Dichlorovinyl)Transferase (EC 2.5.1.18), encoded by abs:AZOBR_p1130155.
- GSH + 2-(S-Glutathionyl)acetyl chloride <-> 2-(S-Glutathionyl)acetyl glutathione + H+ + Cl- in the cytosol. 2-(S-Glutathionyl)Acetyl-Chloride:Glutathione 2-(S-Glutathionyl)Acetyltransferase (EC 2.5.1.18), encoded by abs:AZOBR_p1130155.
- Chloroacetyl chloride + GSH <-> S-(2-Chloroacetyl)glutathione + H+ + Cl- in the cytosol. Chloroacetyl-Chloride:Glutathione S-Chloroacetyltransferase (EC 2.5.1.18), encoded by abs:AZOBR_p1130155.
- 1-Nitronaphthalene-5,6-oxide + GSH <-> 1-Nitro-5-hydroxy-6-glutathionyl-5,6-dihydronaphthalene in the cytosol. 1-Nitro-5-Hydroxy-6-Glutathionyl-5,6-Dihydronaphthalene Glutathione-Lyase (Epoxide-Forming) (EC 2.5.1.18), encoded by abs:AZOBR_p1130155.
- 1-Nitronaphthalene-7,8-oxide + GSH <-> 1-Nitro-7-hydroxy-8-glutathionyl-7,8-dihydronaphthalene in the cytosol. 1-Nitro-7-Hydroxy-8-Glutathionyl-7,8-Dihydronaphthalene Glutathione-Lyase (Epoxide-Forming) (EC 2.5.1.18), encoded by abs:AZOBR_p1130155.
- Bromobenzene-2,3-oxide + GSH <-> 2,3-Dihydro-2-S-glutathionyl-3-hydroxy bromobenzene in the cytosol. 2,3-Dihydro-2-S-Glutathionyl-3-Hydroxy Bromobenzene Glutathione-Lyase (Epoxide-Forming) (EC 2.5.1.18), encoded by abs:AZOBR_p1130155.
- Benzo[a]pyrene-cis-7,8-dihydrodiol + GSH <-> 7,8-Dihydro-7-hydroxy-8-S-glutathionyl-benzo[a]pyrene + H2O in the cytosol. 7,8-dihydro-7-hydroxy-8-S-glutathionyl-benzo[a]pyrene hydrolase (EC 2.5.1.18), encoded by abs:AZOBR_p1130155.
- (1S,2R)-Naphthalene epoxide + GSH <-> (1S)-Hydroxy-(2S)-glutathionyl-1,2-dihydronaphthalene in the cytosol. (1S)-Hydroxy-(2S)-Glutathionyl-1,2-Dihydronaphthalene Glutathione-Lyase (Epoxide-Forming) (EC 2.5.1.18), encoded by abs:AZOBR_p1130155.
- 2,2-Dichloroacetaldehyde + GSH <-> S-(2,2-Dichloro-1-hydroxy)ethyl glutathione in the cytosol. S-(2,2-Dichloro-1-Hydroxy)Ethyl-Glutathione 2,2-Dichloroacetaldehyde-Lyase (Glutathione-Forming) (EC 2.5.1.18), encoded by abs:AZOBR_p1130155.
- Benzo[a]pyrene-4,5-oxide + GSH <-> 4,5-Dihydro-4-hydroxy-5-S-glutathionyl-benzo[a]pyrene in the cytosol. 4,5-Dihydro-4-Hydroxy-5-S-Glutathionyl-Benzo[A]Pyrene Glutathione-Lyase (Epoxide-Forming) (EC 2.5.1.18), encoded by abs:AZOBR_p1130155.
- 2-Bromoacetaldehyde + GSH <-> HBr + S-(Formylmethyl)glutathione + H+ in the cytosol. 2-Bromoacetaldehyde:Glutathione S-(Formylmethyl)Transferase (EC 2.5.1.18), encoded by abs:AZOBR_p1130155.
- 1,2-Dibromoethane + GSH <-> Glutathione episulfonium ion + H+ + 2 HBr in the cytosol. 1,2-Dibromoethane:Glutathione Ethylenetransferase (EC 2.5.1.18), encoded by abs:AZOBR_p1130155.
- GSH + (1S,2R)-Naphthalene epoxide <-> (1R)-Glutathionyl-(2R)-hydroxy-1,2-dihydronaphthalene in the cytosol. (1R)-Glutathionyl-(2R)-Hydroxy-1,2-Dihydronaphthalene Glutathione-Lyase (Epoxide-Forming) (EC 2.5.1.18), encoded by abs:AZOBR_p1130155.
- Bromobenzene-3,4-oxide + GSH <-> 3,4-Dihydro-3-hydroxy-4-S-glutathionyl bromobenzene in the cytosol. 3,4-Dihydro-3-Hydroxy-4-S-Glutathionyl Bromobenzene Glutathione-Lyase (Epoxide-Forming) (EC 2.5.1.18), encoded by abs:AZOBR_p1130155.
- GSH + 1-Nitronaphthalene-5,6-oxide <-> 1-Nitro-5-glutathionyl-6-hydroxy-5,6-dihydronaphthalene in the cytosol. 1-Nitro-5-Glutathionyl-6-Hydroxy-5,6-Dihydronaphthalene Glutathione-Lyase (Epoxide-Forming) (EC 2.5.1.18), encoded by abs:AZOBR_p1130155.
- (1R,2S)-Naphthalene epoxide + GSH <-> (1R)-Hydroxy-(2R)-glutathionyl-1,2-dihydronaphthalene in the cytosol. (1R)-Hydroxy-(2R)-Glutathionyl-1,2-Dihydronaphthalene Glutathione-Lyase (Epoxide-Forming) (EC 2.5.1.18), encoded by abs:AZOBR_p1130155.
- GSH + 1-Nitronaphthalene-7,8-oxide <-> 1-Nitro-7-glutathionyl-8-hydroxy-7,8-dihydronaphthalene in the cytosol. 1-Nitro-7-Glutathionyl-8-Hydroxy-7,8-Dihydronaphthalene Glutathione-Lyase (Epoxide-Forming) (EC 2.5.1.18), encoded by abs:AZOBR_p1130155.
- Chloral hydrate + NADH + H+ <-> Trichloroethanol + H2O + NAD in the cytosol. Trichloroethanol:NAD+ oxidoreductase (EC 1.1.1.1), encoded by gvg:HMPREF0421_20841.

Genes: abs:AZOBR_p1130155, gvg:HMPREF0421_20841